One subsystem of 4_gapfilling_aucome (AuReMe/MeneVal), a genome-scale metabolic model of an organism or community that the file does not name: 3 reactions and 3 genes.

reaction | equation | compartment | EC | gene rule | PMID
Putative dethiobiotin synthetase | (7R,8S)-8-amino-7-(carboxyamino)nonanoate + ATP → dethiobiotin + phosphate + ADP + H+ | cytosol | - | (c1984) or (c0858) | -
Biotin synthase | S-adenosyl-L-methionine + a sulfurated + dethiobiotin + 2 a reduced [2Fe-2S] ferredoxin + H+ → an unsulfurated + 4,5-secobiotin + 5'-deoxyadenosine + L-methionine + 2 an oxidized [2Fe-2S] ferredoxin | cytosol | - | c0855 | -
Biotin synthase | S-adenosyl-L-methionine + 4,5-secobiotin → biotin + 5'-deoxyadenosine + L-methionine + H+ | cytosol | - | c0855 | -

Genes: c0855, c1984, c0858

Subsystem: biotin biosynthesis from 8-amino-7-oxononanoate III